Biosynthesis of secondary metabolites - Xanthomonas campestris pv. campestris 8004 (part 3 of 3)
KEGG pathway xcb01110
Organism: Xanthomonas campestris pv. campestris 8004 (Prokaryotes > Bacteria > other Gammaproteobacteria > Xanthomonas)
Projected from a reference pathway through KEGG orthologs, so not all of it need apply to this organism.

## Further reactions
  L-Glutamate 5-semialdehyde <=> L-Glutamyl 5-phosphate. L-Glutamate 5-semialdehyde + Orthophosphate + NADP+ <=> L-Glutamyl 5-phosphate + NADPH + H+ (R03313, EC 1.2.1.41). Catalysed by glutamate-5-semialdehyde dehydrogenase: XC_1880.
  N-Acetyl-L-glutamate 5-semialdehyde <=> N-Acetyl-L-glutamate 5-phosphate. N-Acetyl-L-glutamate 5-semialdehyde + Orthophosphate + NADP+ <=> N-Acetyl-L-glutamate 5-phosphate + NADPH + H+ (R03443, EC 1.2.1.38). Catalysed by N-acetyl-gamma-glutamyl-phosphate reductase: XC_1875.
  S-Adenosylmethioninamine + Putrescine <=> Spermidine. S-Adenosylmethioninamine + Putrescine <=> 5'-Methylthioadenosine + Spermidine (R01920, EC 2.5.1.16). Catalysed by spermidine synthase: XC_2686, XC_3954.
  sn-Glycerol 3-phosphate <=> Glycerone phosphate. sn-Glycerol 3-phosphate + NAD+ <=> Glycerone phosphate + NADH + H+ (R00842, EC 1.1.1.94). Catalysed by glycerol-3-phosphate dehydrogenase (NAD(P)+): XC_0214.
  sn-Glycerol 3-phosphate <=> Glycerone phosphate. sn-Glycerol 3-phosphate + NADP+ <=> Glycerone phosphate + NADPH + H+ (R00844, EC 1.1.1.94). Catalysed by glycerol-3-phosphate dehydrogenase (NAD(P)+): XC_0214.
  sn-Glycerol 3-phosphate <=> Glycerone phosphate. sn-Glycerol 3-phosphate + FAD <=> Glycerone phosphate + FADH2 (R00848, EC 1.1.5.3). Catalysed by glycerol-3-phosphate dehydrogenase: XC_0372.
  sn-Glycerol 3-phosphate <=> 1-Acyl-sn-glycerol 3-phosphate. sn-Glycerol 3-phosphate + Acyl-CoA <=> 1-Acyl-sn-glycerol 3-phosphate + CoA (R00851, EC 2.3.1.15). Catalysed by glycerol-3-phosphate O-acyltransferase: XC_4220.
  D-Ribulose 5-phosphate <=> D-Xylulose 5-phosphate (R01529, EC 5.1.3.1). Catalysed by ribulose-phosphate 3-epimerase: XC_0469.
  2-Polyprenyl-6-methoxyphenol <=> 2-Polyprenyl-6-methoxy-1,4-benzoquinone. 2-Polyprenyl-6-methoxyphenol + Oxygen <=> 2-Polyprenyl-6-methoxy-1,4-benzoquinone + H2O (R08773, EC 1.14.13.-). Catalysed by 2-octaprenyl-6-methoxyphenol hydroxylase: XC_3433.
  2-Polyprenyl-6-methoxy-1,4-benzoquinone <=> 2-Polyprenyl-3-methyl-6-methoxy-1,4-benzoquinone. 2-Polyprenyl-6-methoxy-1,4-benzoquinone + S-Adenosyl-L-methionine <=> 2-Polyprenyl-3-methyl-6-methoxy-1,4-benzoquinone + S-Adenosyl-L-homocysteine (R08774). Catalysed by demethylmenaquinone methyltransferase / 2-methoxy-6-polyprenyl-1,4-benzoquinol methylase: XC_0673.
  2-Polyprenyl-3-methyl-6-methoxy-1,4-benzoquinone <=> 2-Polyprenyl-3-methyl-5-hydroxy-6-methoxy-1,4-benzoquinone. 2-Polyprenyl-3-methyl-6-methoxy-1,4-benzoquinone + Reduced acceptor + Oxygen <=> 2-Polyprenyl-3-methyl-5-hydroxy-6-methoxy-1,4-benzoquinone + Acceptor + H2O (R08775, EC 1.14.13.-). Catalysed by 3-demethoxyubiquinol 3-hydroxylase: XC_3432; 3-demethoxyubiquinol 3-hydroxylase: XC_0489.
  D-Fructose 6-phosphate <=> D-Fructose 1,6-bisphosphate. ATP + D-Fructose 6-phosphate <=> ADP + D-Fructose 1,6-bisphosphate (R00756, EC 2.7.1.11). Catalysed by ATP-dependent phosphofructokinase / diphosphate-dependent phosphofructokinase: XC_0872.
  D-Fructose 1,6-bisphosphate <=> Glycerone phosphate + D-Glyceraldehyde 3-phosphate (R01068, EC 4.1.2.13). Catalysed by fructose-bisphosphate aldolase, class I: XC_0979.
  D-Glyceraldehyde 3-phosphate <=> Glycerone phosphate (R01015, EC 5.3.1.1). Catalysed by triosephosphate isomerase (TIM): XC_1587.
  D-Glyceraldehyde 3-phosphate <=> 3-Phospho-D-glyceroyl phosphate. D-Glyceraldehyde 3-phosphate + Orthophosphate + NAD+ <=> 3-Phospho-D-glyceroyl phosphate + NADH + H+ (R01061, EC 1.2.1.12). Catalysed by glyceraldehyde 3-phosphate dehydrogenase (phosphorylating): XC_0972.
  D-Glyceraldehyde 3-phosphate + D-Fructose 6-phosphate <=> D-Erythrose 4-phosphate + D-Xylulose 5-phosphate. D-Fructose 6-phosphate + D-Glyceraldehyde 3-phosphate <=> D-Erythrose 4-phosphate + D-Xylulose 5-phosphate (R01067, EC 2.2.1.1). Catalysed by transketolase: XC_0929.
  D-Glyceraldehyde 3-phosphate + Sedoheptulose 7-phosphate <=> D-Xylulose 5-phosphate + D-Ribose 5-phosphate. Sedoheptulose 7-phosphate + D-Glyceraldehyde 3-phosphate <=> D-Ribose 5-phosphate + D-Xylulose 5-phosphate (R01641, EC 2.2.1.1). Catalysed by transketolase: XC_0929.
  D-Ribose 5-phosphate <=> 5-Phospho-alpha-D-ribose 1-diphosphate. ATP + D-Ribose 5-phosphate <=> AMP + 5-Phospho-alpha-D-ribose 1-diphosphate (R01049, EC 2.7.6.1). Catalysed by ribose-phosphate pyrophosphokinase: XC_3358.
  D-Ribose 5-phosphate <=> D-Ribulose 5-phosphate (R01056, EC 5.3.1.6). Catalysed by ribose 5-phosphate isomerase A: XC_0899; ribose 5-phosphate isomerase B: XC_0162.
  D-Glyceraldehyde 3-phosphate + Sedoheptulose 7-phosphate <=> D-Erythrose 4-phosphate + D-Fructose 6-phosphate. Sedoheptulose 7-phosphate + D-Glyceraldehyde 3-phosphate <=> D-Erythrose 4-phosphate + D-Fructose 6-phosphate (R08575, EC 2.2.1.2). Catalysed by transaldolase: XC_3400.
  D-Fructose 6-phosphate <=> D-Fructose 1,6-bisphosphate. D-Fructose 1,6-bisphosphate + H2O <=> D-Fructose 6-phosphate + Orthophosphate (R00762, EC 3.1.3.11). Catalysed by fructose-1,6-bisphosphatase I: XC_0098.
  D-Fructose 6-phosphate <=> D-Fructose 1,6-bisphosphate. Diphosphate + D-Fructose 6-phosphate <=> Orthophosphate + D-Fructose 1,6-bisphosphate (R00764, EC 2.7.1.90). Catalysed by ATP-dependent phosphofructokinase / diphosphate-dependent phosphofructokinase: XC_0872.
  L-2-Aminoadipate <=> 2-Oxoadipate. L-2-Aminoadipate + 2-Oxoglutarate <=> 2-Oxoadipate + L-Glutamate (R01939, EC 2.6.1.39). Catalysed by 2-aminoadipate transaminase: XC_2351.
  2-Oxoadipate <=> Glutaryl-CoA. 2-Oxoadipate + CoA + NAD+ <=> Glutaryl-CoA + CO2 + NADH + H+ (R01933, EC 1.2.1.-). Catalysed by dihydrolipoyl dehydrogenase: XC_2751, XC_3689; 2-oxoglutarate dehydrogenase E2 component (dihydrolipoamide succinyltransferase): XC_2750.
  Glutaryl-CoA <=> Crotonoyl-CoA. Glutaryl-CoA + Electron-transferring flavoprotein <=> Crotonoyl-CoA + Reduced electron-transferring flavoprotein + CO2 (R02488, EC 1.3.8.6). Catalysed by glutaryl-CoA dehydrogenase: XC_2809.
  Indole <=> L-Tryptophan. L-Serine + Indole <=> L-Tryptophan + H2O (R00674, EC 4.2.1.20). Catalysed by tryptophan synthase alpha chain: XC_1577; tryptophan synthase beta chain: XC_1575.
  S-Adenosyl-L-methionine <=> S-Adenosylmethioninamine. S-Adenosyl-L-methionine + H+ <=> S-Adenosylmethioninamine + CO2 (R00178, EC 4.1.1.50). Catalysed by S-adenosylmethionine decarboxylase: XC_0487.
  L-Arginine <=> Urea + L-Ornithine. L-Arginine + H2O <=> L-Ornithine + Urea (R00551, EC 3.5.3.1). Catalysed by arginase: XC_4015.
  L-Arginine <=> Agmatine. L-Arginine <=> Agmatine + CO2 (R00566, EC 4.1.1.19). Catalysed by arginine decarboxylase: XC_3953.
  Prephenate <=> 3-(4-Hydroxyphenyl)pyruvate. Prephenate + NAD+ <=> 3-(4-Hydroxyphenyl)pyruvate + CO2 + NADH + H+ (R01728, EC 1.3.1.12). Catalysed by prephenate dehydrogenase: XC_2760.
  Isocitrate <=> 2-Oxoglutarate. Isocitrate + NAD+ <=> 2-Oxoglutarate + CO2 + NADH + H+ (R00709, EC 1.1.1.41). Catalysed by isocitrate dehydrogenase (NAD+): XC_3268.
  Isocitrate <=> Oxalosuccinate. Isocitrate + NADP+ <=> Oxalosuccinate + NADPH + H+ (R01899, EC 1.1.1.42). Catalysed by isocitrate dehydrogenase: XC_3854.
  Oxalosuccinate <=> 2-Oxoglutarate. Oxalosuccinate <=> 2-Oxoglutarate + CO2 (R00268, EC 1.1.1.42). Catalysed by isocitrate dehydrogenase: XC_3854.
  (S)-Malate <=> Fumarate. (S)-Malate <=> Fumarate + H2O (R01082, EC 4.2.1.2). Catalysed by fumarate hydratase, class I: XC_2822; fumarate hydratase, class II: XC_2742.
  D-Glucose 1-phosphate <=> alpha-D-Glucose 6-phosphate (R00959, EC 5.4.2.2). Catalysed by phosphomannomutase / phosphoglucomutase: phosphoglucomutase, XC_3941.
  alpha-D-Glucose 6-phosphate <=> beta-D-Glucose 6-phosphate (R02739, EC 5.1.3.15, 5.3.1.9). Catalysed by glucose-6-phosphate 1-epimerase: transglycolase (XC_4244); glucose-6-phosphate isomerase: XC_2465.
  beta-D-Glucose 6-phosphate <=> D-Glucono-1,5-lactone 6-phosphate. beta-D-Glucose 6-phosphate + NADP+ <=> D-Glucono-1,5-lactone 6-phosphate + NADPH + H+ (R02736, EC 1.1.1.363, 1.1.1.49). Catalysed by glucose-6-phosphate 1-dehydrogenase: XC_1977, XC_4082.
  D-Glucono-1,5-lactone 6-phosphate <=> 6-Phospho-D-gluconate. D-Glucono-1,5-lactone 6-phosphate + H2O <=> 6-Phospho-D-gluconate (R02035, EC 3.1.1.31). Catalysed by 6-phosphogluconolactonase: XC_1975.
  6-Phospho-D-gluconate <=> D-Ribulose 5-phosphate. 6-Phospho-D-gluconate + NADP+ <=> D-Ribulose 5-phosphate + CO2 + NADPH + H+ (R01528, EC 1.1.1.44). Catalysed by 6-phosphogluconate dehydrogenase: XC_0725.
  6-Phospho-D-gluconate <=> D-Ribulose 5-phosphate. 6-Phospho-D-gluconate + NAD+ <=> D-Ribulose 5-phosphate + CO2 + NADH + H+ (R10221, EC 1.1.1.343). Catalysed by 6-phosphogluconate dehydrogenase: XC_0725.
  beta-D-Glucose 6-phosphate <=> D-Glucono-1,5-lactone 6-phosphate. beta-D-Glucose 6-phosphate + NAD+ <=> D-Glucono-1,5-lactone 6-phosphate + NADH + H+ (R10907, EC 1.1.1.363). Catalysed by glucose-6-phosphate 1-dehydrogenase: XC_1977, XC_4082.
  alpha-D-Glucose 6-phosphate <=> beta-D-Fructose 6-phosphate (R02740, EC 5.3.1.9). Catalysed by glucose-6-phosphate isomerase: XC_2465.
  alpha-D-Glucose 6-phosphate <=> D-Fructose 6-phosphate (R13199, EC 5.3.1.9). Catalysed by glucose-6-phosphate isomerase: XC_2465.
  D-Glucose 1-phosphate <=> D-Glucose 6-phosphate (R08639, EC 5.4.2.2). Catalysed by phosphomannomutase / phosphoglucomutase: phosphoglucomutase, XC_3941.
  D-Glucose 6-phosphate <=> D-Glucose. ATP + D-Glucose <=> ADP + D-Glucose 6-phosphate (R00299, EC 2.7.1.2). Catalysed by glucokinase: XC_1166, XC_1223, XC_1976.
  D-Glucono-1,5-lactone <=> D-Gluconic acid. D-Glucono-1,5-lactone + H2O <=> D-Gluconic acid (R01519, EC 3.1.1.17). Catalysed by gluconolactonase: XC_0553, XC_4205.
  D-Gluconic acid <=> 6-Phospho-D-gluconate. ATP + D-Gluconic acid <=> ADP + 6-Phospho-D-gluconate (R01737, EC 2.7.1.12). Catalysed by gluconokinase: XC_4170.
  D-Glucose <=> D-Glucono-1,5-lactone. D-Glucose + Ubiquinone <=> D-Glucono-1,5-lactone + Ubiquinol (R06620, EC 1.1.5.2). Catalysed by quinoprotein glucose dehydrogenase: XC_1075, XC_2659.
  D-Glucose 6-phosphate <=> D-Fructose 6-phosphate (R00771, EC 5.3.1.9). Catalysed by glucose-6-phosphate isomerase: XC_2465.
  1D-myo-Inositol 3-phosphate <=> myo-Inositol. 1D-myo-Inositol 3-phosphate + H2O <=> myo-Inositol + Orthophosphate (R01187, EC 3.1.3.25). Catalysed by myo-inositol-1(or 4)-monophosphatase: XC_1838.
  Starch <=> D-Glucose 1-phosphate. Starch + Orthophosphate <=> Amylose + D-Glucose 1-phosphate (R02111, EC 2.4.1.1). Catalysed by 4-alpha-glucanotransferase: XC_0424.
  Starch <=> Maltose + Dextrin. Starch <=> Dextrin + Maltose (R02112, EC 3.2.1.1). Catalysed by alpha-amylase: XC_3487; maltose alpha-D-glucosyltransferase / alpha-amylase: XC_0142.
  Maltodextrin <=> Maltose. Maltodextrin + H2O <=> Maltose (R11262, EC 3.2.1.1). Catalysed by alpha-amylase: XC_3487; maltose alpha-D-glucosyltransferase / alpha-amylase: XC_0142.
  alpha,alpha-Trehalose <=> D-Glucose. alpha,alpha-Trehalose + H2O <=> 2 D-Glucose (R00010, EC 3.2.1.28). Catalysed by alpha,alpha-trehalase: XC_0631.
  L-Homoserine <=> O-Succinyl-L-homoserine. Succinyl-CoA + L-Homoserine <=> CoA + O-Succinyl-L-homoserine (R01777, EC 2.3.1.46). Catalysed by homoserine O-acetyltransferase/O-succinyltransferase: XC_1251, XC_1889.
  O-Succinyl-L-homoserine <=> Succinate + L-Cystathionine. O-Succinyl-L-homoserine + L-Cysteine <=> L-Cystathionine + Succinate (R03260, EC 2.5.1.48). Catalysed by cystathionine gamma-synthase: XC_1252.
  Succinate <=> Succinyl-CoA. ATP + Succinate + CoA <=> ADP + Orthophosphate + Succinyl-CoA (R00405, EC 6.2.1.5). Catalysed by succinyl-CoA synthetase alpha subunit: XC_1064; succinyl-CoA synthetase beta subunit: XC_1063.
  Succinate <=> Fumarate. Quinone + Succinate <=> Hydroquinone + Fumarate (R02164, EC 1.3.5.1). Catalysed by succinate dehydrogenase flavoprotein subunit: XC_1983; succinate dehydrogenase iron-sulfur subunit: XC_1985; succinate dehydrogenase cytochrome b subunit: XC_1981; succinate dehydrogenase membrane anchor subunit: XC_1982.
  Succinate <=> Succinyl-CoA. Succinyl-CoA + Acetate <=> Acetyl-CoA + Succinate (R10343, EC 2.8.3.18). Catalysed by succinyl-CoA:acetate CoA-transferase: XC_0550.
  L-Threonine <=> Glycine. L-Threonine <=> Glycine + Acetaldehyde (R00751, EC 4.1.2.48). Catalysed by threonine aldolase: XC_0474.
  L-Threonine <=> 2-Oxobutanoate. L-Threonine <=> 2-Oxobutanoate + Ammonia (R00996, EC 4.3.1.19). Catalysed by threonine dehydratase: XC_0391, XC_0838.
  beta-Citronellol <=> (R)-(+)-Citronellal. beta-Citronellol + NAD+ <=> (R)-(+)-Citronellal + NADH + H+ (R10125, EC 1.1.1.-). Catalysed by citronellol/citronellal dehydrogenase: XC_0879.
  Penicillin <=> 6-Aminopenicillanate. Penicillin + H2O <=> Carboxylate + 6-Aminopenicillanate (R02170, EC 3.5.1.11). Catalysed by penicillin G amidase: XC_2845.
  Penicillin <=> Penicilloic acid. Penicillin + H2O <=> Penicilloic acid (R06363, EC 3.5.2.6). Catalysed by beta-lactamase class A: XC_1119.
  Fe-coproporphyrin III <=> Coproporphyrin III. Fe-coproporphyrin III + 2 H+ <=> Coproporphyrin III + Fe2+ (R11329, EC 4.99.1.9). Catalysed by protoporphyrin/coproporphyrin ferrochelatase: XC_4186.
  Aminofructose 6-phosphate <=> Iminoerythrose 4-phosphate. Aminofructose 6-phosphate + D-Ribose 5-phosphate <=> Iminoerythrose 4-phosphate + Sedoheptulose 7-phosphate (R06590, EC 2.2.1.1). Catalysed by transketolase: XC_0929.
  AMP <=> ADP. ATP + AMP <=> 2 ADP (R00127, EC 2.7.4.3). Catalysed by adenylate kinase: XC_0873.
  IMP <=> 1-(5'-Phosphoribosyl)-5-formamido-4-imidazolecarboxamide. IMP + H2O <=> 1-(5'-Phosphoribosyl)-5-formamido-4-imidazolecarboxamide (R01127, EC 3.5.4.10). Catalysed by phosphoribosylaminoimidazolecarboxamide formyltransferase / IMP cyclohydrolase: XC_0510.
  IMP <=> Xanthosine 5'-phosphate. IMP + NAD+ + H2O <=> Xanthosine 5'-phosphate + NADH + H+ (R01130, EC 1.1.1.205). Catalysed by IMP dehydrogenase: XC_1934.
  Xanthosine 5'-phosphate <=> Xanthine. Xanthosine 5'-phosphate + Diphosphate <=> Xanthine + 5-Phospho-alpha-D-ribose 1-diphosphate (R02142, EC 2.4.2.8). Catalysed by hypoxanthine phosphoribosyltransferase: XC_2957.
  Xanthosine 5'-phosphate <=> Xanthosine. Xanthosine 5'-phosphate + H2O <=> Xanthosine + Orthophosphate (R02719, EC 3.1.3.5). Catalysed by 5'-nucleotidase: XC_2687; 5'/3'-nucleotidase: XC_2525.
  L-Asparagine <=> L-Aspartate. L-Asparagine + H2O <=> L-Aspartate + Ammonia (R00485, EC 3.5.1.1). Catalysed by L-asparaginase: XC_3374; L-asparaginase / beta-aspartyl-peptidase: XC_0239.
  Sulfate <=> Adenylyl sulfate. ATP + Sulfate <=> Diphosphate + Adenylyl sulfate (R00529, EC 2.7.7.4). Catalysed by bifunctional enzyme CysN/CysC: XC_0994; sulfate adenylyltransferase subunit 2: XC_0993.
  L-Asparagine <=> L-Aspartate. ATP + L-Aspartate + L-Glutamine + H2O <=> AMP + Diphosphate + L-Asparagine + L-Glutamate (R00578, EC 6.3.5.4). Catalysed by asparagine synthase (glutamine-hydrolysing): XC_2806, XC_2848.
  N-Acetylornithine <=> L-Ornithine. N-Acetylornithine + H2O <=> Acetate + L-Ornithine (R00669, EC 3.5.1.16). Catalysed by acetylornithine deacetylase: XC_1872.
  Ethanol <=> Acetaldehyde. Ethanol + NADP+ <=> Acetaldehyde + NADPH + H+ (R00746, EC 1.1.1.2). Catalysed by alcohol dehydrogenase (NADP+): XC_0029.
  Ethanol <=> Acetaldehyde. Ethanol + NAD+ <=> Acetaldehyde + NADH + H+ (R00754, EC 1.1.1.1). Catalysed by S-(hydroxymethyl)glutathione dehydrogenase / alcohol dehydrogenase: XC_0686, XC_0775.
  5-Phosphoribosylamine <=> 5-Phospho-alpha-D-ribose 1-diphosphate. 5-Phosphoribosylamine + Diphosphate + L-Glutamate <=> L-Glutamine + 5-Phospho-alpha-D-ribose 1-diphosphate + H2O (R01072, EC 2.4.2.14). Catalysed by amidophosphoribosyltransferase: XC_3282.
  L-Leucine <=> 4-Methyl-2-oxopentanoate. L-Leucine + H2O + NAD+ <=> 4-Methyl-2-oxopentanoate + Ammonia + NADH + H+ (R01088, EC 1.4.1.9). Catalysed by leucine dehydrogenase: XC_2941.
  L-Leucine <=> 4-Methyl-2-oxopentanoate. L-Leucine + 2-Oxoglutarate <=> 4-Methyl-2-oxopentanoate + L-Glutamate (R01090, EC 2.6.1.42). Catalysed by branched-chain amino acid aminotransferase: XC_3380.
  Butanoyl-CoA <=> Crotonoyl-CoA. Butanoyl-CoA + NAD+ <=> Crotonoyl-CoA + NADH + H+ (R01171, EC 1.3.1.44). Catalysed by enoyl-[acyl-carrier protein] reductase / trans-2-enoyl-CoA reductase (NAD+): XC_0119.
  alpha-D-Glucose <=> beta-D-Glucose (R01602, EC 5.1.3.3). Catalysed by aldose 1-epimerase: XC_3050.
  beta-D-Glucose <=> beta-D-Glucose 6-phosphate. ATP + beta-D-Glucose <=> ADP + beta-D-Glucose 6-phosphate (R01600, EC 2.7.1.2). Catalysed by glucokinase: XC_1166, XC_1223, XC_1976.
  alpha-D-Glucose <=> alpha-D-Glucose 6-phosphate. ATP + alpha-D-Glucose <=> ADP + alpha-D-Glucose 6-phosphate (R01786, EC 2.7.1.2). Catalysed by glucokinase: XC_1166, XC_1223, XC_1976.
  (S)-3-Hydroxybutanoyl-CoA <=> Acetoacetyl-CoA. (S)-3-Hydroxybutanoyl-CoA + NAD+ <=> Acetoacetyl-CoA + NADH + H+ (R01975, EC 1.1.1.35). Catalysed by 3-hydroxyacyl-CoA dehydrogenase / enoyl-CoA hydratase / 3-hydroxybutyryl-CoA epimerase: XC_2975.
  N-Acetylornithine <=> N-Acetyl-L-glutamate 5-semialdehyde. N-Acetylornithine + 2-Oxoglutarate <=> N-Acetyl-L-glutamate 5-semialdehyde + L-Glutamate (R02283, EC 2.6.1.11). Catalysed by acetylornithine/N-succinyldiaminopimelate aminotransferase: XC_0882.
  Prunasin <=> Mandelonitrile. Prunasin + H2O <=> Mandelonitrile + D-Glucose (R02558, EC 3.2.1.21). Catalysed by beta-glucosidase: XC_1217, XC_2461, XC_2834, XC_3159, XC_3886, XC_4197.
  Tropine <=> Tropinone. Tropine + NADP+ <=> Tropinone + NADPH + H+ (R02832, EC 1.1.1.206). Catalysed by tropinone reductase I: XC_3830.
  Prunasin <=> Amygdalin. Prunasin + D-Glucose <=> Amygdalin + H2O (R02985, EC 3.2.1.21). Catalysed by beta-glucosidase: XC_1217, XC_2461, XC_2834, XC_3159, XC_3886, XC_4197.
  (S)-3-Hydroxybutanoyl-CoA <=> Crotonoyl-CoA. (S)-3-Hydroxybutanoyl-CoA <=> Crotonoyl-CoA + H2O (R03026, EC 4.2.1.150, 4.2.1.17). Catalysed by short-chain-enoyl-CoA hydratase: XC_2700; 3-hydroxyacyl-CoA dehydrogenase / enoyl-CoA hydratase / 3-hydroxybutyryl-CoA epimerase: XC_2975.
  Links (S)-2-Methylbutanoyl-CoA and CoA. (S)-2-Methylbutanoyl-CoA + Enzyme N6-(dihydrolipoyl)lysine <=> CoA + [Dihydrolipoyllysine-residue (2-methylpropanoyl)transferase] S-(2-methylbutanoyl)dihydrolipoyllysine (R03174, EC 2.3.1.168). Catalysed by 2-oxoisovalerate dehydrogenase E2 component (dihydrolipoyl transacylase): XC_0441.
  5-Phosphoribosylamine <=> 5'-Phosphoribosylglycinamide. ATP + 5-Phosphoribosylamine + Glycine <=> ADP + Orthophosphate + 5'-Phosphoribosylglycinamide (R04144, EC 6.3.4.13). Catalysed by phosphoribosylamine---glycine ligase: XC_0509.
  5'-Phosphoribosylglycinamide <=> 5'-Phosphoribosyl-N-formylglycinamide. 10-Formyltetrahydrofolate + 5'-Phosphoribosylglycinamide <=> Tetrahydrofolate + 5'-Phosphoribosyl-N-formylglycinamide (R04325, EC 2.1.2.2). Catalysed by phosphoribosylglycinamide formyltransferase 1: XC_1322.
  5'-Phosphoribosyl-N-formylglycinamide <=> 2-(Formamido)-N1-(5'-phosphoribosyl)acetamidine. ATP + 5'-Phosphoribosyl-N-formylglycinamide + L-Glutamine + H2O <=> ADP + Orthophosphate + 2-(Formamido)-N1-(5'-phosphoribosyl)acetamidine + L-Glutamate (R04463, EC 6.3.5.3). Catalysed by phosphoribosylformylglycinamidine synthase: XC_3578.
  2-(Formamido)-N1-(5'-phosphoribosyl)acetamidine <=> Aminoimidazole ribotide. ATP + 2-(Formamido)-N1-(5'-phosphoribosyl)acetamidine <=> ADP + Orthophosphate + Aminoimidazole ribotide (R04208, EC 6.3.3.1). Catalysed by phosphoribosylformylglycinamidine cyclo-ligase: XC_1324.
  Aminoimidazole ribotide <=> 5-Carboxyamino-1-(5-phospho-D-ribosyl)imidazole. ATP + Aminoimidazole ribotide + HCO3- <=> ADP + Orthophosphate + 5-Carboxyamino-1-(5-phospho-D-ribosyl)imidazole (R07404, EC 6.3.4.18). Catalysed by 5-(carboxyamino)imidazole ribonucleotide synthase: XC_1614.
  5-Carboxyamino-1-(5-phospho-D-ribosyl)imidazole <=> 1-(5-Phospho-D-ribosyl)-5-amino-4-imidazolecarboxylate (R07405, EC 5.4.99.18). Catalysed by 5-(carboxyamino)imidazole ribonucleotide mutase: XC_1613.
  1-(5-Phospho-D-ribosyl)-5-amino-4-imidazolecarboxylate <=> 1-(5'-Phosphoribosyl)-5-amino-4-(N-succinocarboxamide)-imidazole. ATP + 1-(5-Phospho-D-ribosyl)-5-amino-4-imidazolecarboxylate + L-Aspartate <=> ADP + Orthophosphate + 1-(5'-Phosphoribosyl)-5-amino-4-(N-succinocarboxamide)-imidazole (R04591, EC 6.3.2.6). Catalysed by phosphoribosylaminoimidazole-succinocarboxamide synthase: XC_0467.
  1-(5'-Phosphoribosyl)-5-amino-4-(N-succinocarboxamide)-imidazole <=> 1-(5'-Phosphoribosyl)-5-amino-4-imidazolecarboxamide. 1-(5'-Phosphoribosyl)-5-amino-4-(N-succinocarboxamide)-imidazole <=> Fumarate + 1-(5'-Phosphoribosyl)-5-amino-4-imidazolecarboxamide (R04559, EC 4.3.2.2). Catalysed by adenylosuccinate lyase: XC_2744.
  1-(5'-Phosphoribosyl)-5-amino-4-imidazolecarboxamide <=> 1-(5'-Phosphoribosyl)-5-formamido-4-imidazolecarboxamide. 10-Formyltetrahydrofolate + 1-(5'-Phosphoribosyl)-5-amino-4-imidazolecarboxamide <=> Tetrahydrofolate + 1-(5'-Phosphoribosyl)-5-formamido-4-imidazolecarboxamide (R04560, EC 2.1.2.3). Catalysed by phosphoribosylaminoimidazolecarboxamide formyltransferase / IMP cyclohydrolase: XC_0510.
  5'-Phosphoribosylglycinamide <=> 5'-Phosphoribosyl-N-formylglycinamide. Formate + ATP + 5'-Phosphoribosylglycinamide <=> ADP + Orthophosphate + 5'-Phosphoribosyl-N-formylglycinamide (R06974, EC 6.3.1.21). Catalysed by phosphoribosylglycinamide formyltransferase 2: XC_3106.
  (2S,3S)-3-Hydroxy-2-methylbutanoyl-CoA <=> 2-Methylacetoacetyl-CoA. (2S,3S)-3-Hydroxy-2-methylbutanoyl-CoA + NAD+ <=> 2-Methylacetoacetyl-CoA + NADH + H+ (R04203, EC 1.1.1.35). Catalysed by 3-hydroxyacyl-CoA dehydrogenase / enoyl-CoA hydratase / 3-hydroxybutyryl-CoA epimerase: XC_2975.
  (2S,3S)-3-Hydroxy-2-methylbutanoyl-CoA <=> 2-Methylbut-2-enoyl-CoA. (2S,3S)-3-Hydroxy-2-methylbutanoyl-CoA <=> 2-Methylbut-2-enoyl-CoA + H2O (R04204, EC 4.2.1.17). Catalysed by 3-hydroxyacyl-CoA dehydrogenase / enoyl-CoA hydratase / 3-hydroxybutyryl-CoA epimerase: XC_2975.
  2-Octaprenyl-6-methoxy-1,4-benzoquinone <=> 2-Octaprenyl-3-methyl-6-methoxy-1,4-benzoquinone. 2-Octaprenyl-6-methoxy-1,4-benzoquinone + S-Adenosyl-L-methionine <=> 2-Octaprenyl-3-methyl-6-methoxy-1,4-benzoquinone + S-Adenosyl-L-homocysteine (R04990). Catalysed by demethylmenaquinone methyltransferase / 2-methoxy-6-polyprenyl-1,4-benzoquinol methylase: XC_0673.
  2-Octaprenyl-3-methyl-5-hydroxy-6-methoxy-1,4-benzoquinone <=> Ubiquinone-8. 2-Octaprenyl-3-methyl-5-hydroxy-6-methoxy-1,4-benzoquinone + S-Adenosyl-L-methionine <=> Ubiquinone-8 + S-Adenosyl-L-homocysteine (R05614, EC 2.1.1.64). Catalysed by 2-polyprenyl-6-hydroxyphenyl methylase / 3-demethylubiquinone-9 3-methyltransferase: XC_1846.
  UDP-glucose <=> D-Glucose 1-phosphate. UTP + D-Glucose 1-phosphate <=> Diphosphate + UDP-glucose (R00289, EC 2.7.7.9). Catalysed by UTP--glucose-1-phosphate uridylyltransferase: XC_1930.
  D-Fructose <=> D-Fructose 6-phosphate. ATP + D-Fructose <=> ADP + D-Fructose 6-phosphate (R00760, EC 2.7.1.4). Catalysed by fructokinase: XC_2727.
  Sucrose <=> D-Fructose. Sucrose + H2O <=> D-Fructose + D-Glucose (R00801, EC 3.2.1.20). Catalysed by alpha-glucosidase: XC_1002, XC_1642, XC_1645.
  UDP-glucose <=> alpha,alpha'-Trehalose 6-phosphate. UDP-glucose + alpha-D-Glucose 6-phosphate <=> UDP + alpha,alpha'-Trehalose 6-phosphate (R02737, EC 2.4.1.15). Catalysed by trehalose 6-phosphate synthase: XC_1076.
  alpha,alpha'-Trehalose 6-phosphate <=> alpha,alpha-Trehalose. alpha,alpha'-Trehalose 6-phosphate + H2O <=> alpha,alpha-Trehalose + Orthophosphate (R02778, EC 3.1.3.12). Catalysed by trehalose 6-phosphate phosphatase: XC_1078.
  (S)-3-Methyl-2-oxopentanoic acid + Enzyme N6-(lipoyl)lysine <=> [Dihydrolipoyllysine-residue (2-methylpropanoyl)transferase] S-(2-methylbutanoyl)dihydrolipoyllysine + CO2 (R04225, EC 1.2.4.4). Catalysed by 2-oxoisovalerate dehydrogenase E1 component subunit alpha: XC_0444; 2-oxoisovalerate dehydrogenase E1 component subunit beta: XC_0443.
  Enzyme N6-(dihydrolipoyl)lysine + NAD+ <=> Enzyme N6-(lipoyl)lysine + NADH + H+ (R07618, EC 1.8.1.4). Catalysed by dihydrolipoyl dehydrogenase: XC_2751, XC_3689.

## Other genes on the map
  XC_1919: beta-alanine synthetase [K12251; EC 3.5.1.53]

## Modules complete in this genome
  Valine/isoleucine biosynthesis, pyruvate => valine / 2-oxobutanoate => isoleucine (M00019)
  Shikimate pathway, phosphoenolpyruvate + erythrose-4P => chorismate (M00022)
  Tryptophan biosynthesis, chorismate => tryptophan (M00023)
  Phenylalanine biosynthesis, chorismate => phenylpyruvate => phenylalanine (M00024)
  Riboflavin biosynthesis, plants and bacteria, GTP => riboflavin/FMN/FAD (M00125)
  Histidine biosynthesis, PRPP => histidine (M00026)
  Glyoxylate cycle (M00012)
  Pantothenate biosynthesis, valine/L-aspartate => pantothenate (M00119)
  Threonine biosynthesis, aspartate => homoserine => threonine (M00018)
  Heme biosynthesis, plants and bacteria, glutamate => heme (M00121)
  Leucine biosynthesis, 2-oxoisovalerate => 2-oxoisocaproate (M00432)
  Siroheme biosynthesis, glutamyl-tRNA => siroheme (M00846)
  dTDP-L-Rha biosynthesis, Glc-1P => dTDP-L-Rha (M00793)
